Path2Models BMID000000140392: Novobiocin biosynthesis
Organism: Desulfomicrobium baculatum (strain DSM 4028 / VKM B-1378)
2 reactions and 5 genes.
The model assigns no subsystems; reactions are grouped by the KEGG pathway of their KEGG reaction, so a group may be only a fragment of its pathway. Arrows are two-way because the pipeline did not curate directions.

1. L-tyrosine:2-oxoglutarate aminotransferase, EC 2.6.1.1, 2.6.1.5, 2.6.1.57, 2.6.1.9
   2-oxoglutarate + L-tyrosine zwitterion ⇌ 3-(4-hydroxyphenyl)pyruvate + L-glutamate  (intracellular)
   Genes: Dbac_2987 or Dbac_3303 or Dbac_0507

2. Prephenate:NAD+ oxidoreductase(decarboxylating), EC 1.3.1.12, 1.3.1.43, 1.3.1.52
   prephenate + NAD(+) ⇌ NADH(2-) + CO(2) + 3-(4-hydroxyphenyl)pyruvate  (intracellular)
   Genes: Dbac_2811 or MetaCyc_GI50_2872_MONOMER

Genes: Dbac_2987, Dbac_3303, Dbac_0507, Dbac_2811, MetaCyc_GI50_2872_MONOMER